SRR9220704.asm1 (Gibbons-Lab/2021_microbiome_course_data): Carbohydrates and related molecules
Organism: an organism or community that the file does not name
16 reactions and 13 genes.
The model file names no subsystems; reactions are grouped by the subsystem or pathway that their identifiers have in BiGG, VMH, KEGG or MetaCyc, so a group may be only a fragment of its pathway.

- H2O + NAD+ + Propanal => 2 H+ + NADH + Propionate (n-C3:0) in the cytosol. Aldehyde dehydrogenase  propanal  NAD, encoded by k141_208_51. MetaNetX MNXR95751.
- Aminoacetaldehyde C2H5NO + H2O + NAD+ => Glycine + 2 H+ + NADH in the cytosol. Aldehyde dehydrogenase  aminoacetaldehyde  NAD, encoded by k141_208_51. MetaNetX MNXR95752.
- H2O + NAD+ + Pentanal => 2 H+ + NADH + Pentanoate in the cytosol. Aldehyde dehydrogenase  pentanal  NAD (EC 1.2.1.19, 1.2.1.24, 1.2.1.3), encoded by k141_208_51. MetaNetX MNXR95757.
- H2O + Hexanal + NAD+ => 2 H+ + Hexanoate (n-C6:0) + NADH in the cytosol. Aldehyde dehydrogenase  hexanal  NAD (EC 1.2.1.3, 1.2.1.36, 1.2.1.48, 1.2.1.5), encoded by k141_208_51. MetaNetX MNXR95758.
- Cellobiose + H2O => 2 D-Glucose in the extracellular space. Beta glucosidase  cellobiose (EC 3.2.1.21, 3.2.1.74), encoded by k141_115_24 or k141_86_55. KEGG R00306, R06104; MetaNetX MNXR96241.
- H2O + Alpha Methyl D glucoside => D-Glucose + Methanol in the extracellular space. Beta glucosidase  methyl alpha D glucoside (EC 3.2.1.21), encoded by k141_86_55. MetaNetX MNXR142673.
- H2O + Beta Methylglucoside => D-Glucose + Methanol in the extracellular space. Beta glucosidase (EC 3.2.1.21), encoded by k141_86_55. MetaNetX MNXR96248.
- D Galactarate => 5 Dehydro 4 deoxy D glucarate + H2O in the cytosol. Galactarate dehydratase (EC 4.2.1.42), encoded by k141_207_30. Rhea 16005, 16006; KEGG R05608; MetaNetX MNXR99955.
- 5 Dehydro 4 deoxy D glucarate => 2 Hydroxy 3 oxopropanoate + Pyruvate in the cytosol. 5 dehydro 4 deoxyglucarate aldolase (EC 4.1.2.20), no gene assigned. Rhea 27726, 27727; KEGG R02754; MetaNetX MNXR100219.
- (R)-Glycerate + NAD+ <=> 2 Hydroxy 3 oxopropanoate + H+ + NADH in the cytosol. 2 hydroxy 3 oxopropionate reductase  NAD (EC 1.1.1.60), encoded by k141_207_27. Rhea 18845, 18846; KEGG R01745; MetaNetX MNXR100682.
- D-Glucarate => 5 Dehydro 4 deoxy D glucarate + H2O in the cytosol. Glucarate dehydratase (EC 4.2.1.40), encoded by k141_269_89. Rhea 14573, 14574; KEGG R02752; MetaNetX MNXR100220.
- 2 Glyoxylate + H+ => 2 Hydroxy 3 oxopropanoate + CO2 in the cytosol. Glyoxalate carboligase (EC 4.1.1.47), encoded by k141_203_5. Rhea 10136, 10137; KEGG R00013; MetaNetX MNXR100303.
- 2-Inosose + ATP => ADP + Dihydroxyacetone phosphate + 2 H+ + Malonate semialdehyde in the cytosol. Inositol catabolic reactions  lumped, encoded by k141_207_41. MetaNetX MNXR100843.
- Beta D glucose 6 phosphate <=> Beta D Glucose 1 phosphate in the cytosol. B phosphoglucomutase (EC 5.4.2.6), encoded by k141_180_42 or k141_208_63. Rhea 20113, 20114; KEGG R02728; MetaNetX MNXR102549.
- H2O + Salicin 6-phosphate => 2 Hydroxymethyl phenol + D-Glucose 6-phosphate in the cytosol. Salicin 6 phosphate glucohydrolase (EC 3.2.1.86), encoded by k141_102_43 or k141_115_24 or k141_98_24 or (k141_102_43 and k141_115_24). MetaNetX MNXR95104.
- H+ + L-tartrate => CO2 + (R)-Glycerate in the cytosol. Tartrate decarboxylase (EC 4.1.1.73), encoded by k141_102_108. Rhea 13317, 13318; KEGG R01751; MetaNetX MNXR104719.